siroheme biosynthesis in an organism or community that the file does not name
Subsystem of GCA_900537995.1 (dienerlab/2026_strain_course), a genome-scale metabolic model of an organism or community that the file does not name. It holds 5 reactions and 1 gene.

1. S-Adenosyl-L-methionine:uroporphyrin-III C-methyltransferase (rxn02287_c0), EC 2.1.1.107
   2 S-Adenosyl-L-methionine + UroporphyrinogenIII ⇌ H+ + 2 S-Adenosyl-homocysteine + Precorrin 2  (cytosol)
   Genes: LR027880_1_240
   KEGG R03194; MetaNetX MNXR105137

2. S-adenosyl-L-methionine:uroporphyrinogen-III C-methyltransferase (rxn05005_c0), EC 2.1.1.107
   S-Adenosyl-L-methionine + UroporphyrinogenIII ⇌ H+ + S-Adenosyl-homocysteine + Precorrin 1  (cytosol)
   Genes: LR027880_1_240
   KEGG R07237; MetaNetX MNXR110922

3. S-adenosyl-L-methionine:precorrin-1 C-methyltransferase (rxn05006_c0), EC 2.1.1.107
   S-Adenosyl-L-methionine + Precorrin 1 ⇌ S-Adenosyl-homocysteine + Precorrin 2  (cytosol)
   Genes: LR027880_1_240
   KEGG R07238; MetaNetX MNXR110923

4. S-Adenosyl-L-methionine:uroporphyrin-III C-methyltransferase (rxn02774_c0), EC 1.3.1.76
   NAD + Precorrin 2 → 2 H+ + NADH + Sirohydrochlorin  (cytosol)
   Genes: LR027880_1_240
   KEGG R03947; MetaNetX MNXR104373

5. S-Adenosyl-L-methionine:uroporphyrin-III C-methyltransferase (rxn02056_c0), EC 4.99.1.4
   Sirohydrochlorin + Fe2+ → 2 H+ + Siroheme  (cytosol)
   Genes: LR027880_1_240
   KEGG R02864; MetaNetX MNXR104375